Glycerophospholipid metabolism in Secundilactobacillus silagei JCM 19001
Subsystem of Lactobacillus silagei JCM 19001 strain IWT126 (Tjmoutinho/Lactobacillus), a genome-scale metabolic model of Secundilactobacillus silagei JCM 19001. It holds 9 reactions and 9 genes.
The model file names no subsystems; reactions are grouped by the subsystem or pathway that their identifiers have in BiGG, VMH, KEGG or MetaCyc, so a group may be only a fragment of its pathway.

1. sn-Glycero-3-phosphocholine glycerophosphohydrolase, EC 3.1.4.2, 3.1.4.46
   H2O + Glycerophosphocholine -> H+ + Glycerol-3-phosphate + Choline  (cytosol)
   Genes: 1302250_._4_._peg_._1529

2. sn-Glycerol-3-phosphate:NADP+ 2-oxidoreductase, EC 1.1.1.94
   NADP + Glycerol-3-phosphate <-> NADPH + H+ + Glycerone-phosphate  (cytosol)
   Genes: 1302250_._4_._peg_._962 or 1302250_._4_._peg_._962

3. sn-Glycerol-3-phosphate:NAD+ 2-oxidoreductase, EC 1.1.1.8, 1.1.1.94
   NAD + Glycerol-3-phosphate <-> NADH + H+ + Glycerone-phosphate  (cytosol)
   Genes: 1302250_._4_._peg_._962 or 1302250_._4_._peg_._962

4. Acyl-CoA:glycerone-phosphate O-acyltransferase, EC 2.3.1.42
   Glycerone-phosphate + Acyl-CoA <-> CoA + Acylglycerone phosphate  (cytosol)
   Genes: 1302250_._4_._peg_._184

5. sn-Glycero-3-phosphoethanolamine glycerophosphohydrolase, EC 3.1.4.2, 3.1.4.46
   H2O + Glycerophosphoethanolamine <-> H+ + Glycerol-3-phosphate + Aminoethanol  (cytosol)
   Genes: 1302250_._4_._peg_._1529

6. CTP:sn-glycerol-3-phosphate cytidylyltransferase, EC 2.7.7.39
   CTP + Glycerol-3-phosphate <-> PPi + CDPglycerol  (cytosol)
   Genes: 1302250_._4_._peg_._2206

7. ethanolamine ammonia-lyase (acetaldehyde-forming), EC 4.3.1.7
   Aminoethanol <-> NH3 + Acetaldehyde  (cytosol)
   Genes: 1302250_._4_._peg_._1506 or 1302250_._4_._peg_._1507 or 1302250_._4_._peg_._2183

8. ATP:choline phosphotransferase, EC 2.7.1.32
   ATP + Choline <-> ADP + H+ + Phosphocholine  (cytosol)
   Genes: 1302250_._4_._peg_._2087

9. CTP:ethanolamine-phosphate cytidylyltransferase, EC 2.7.7.14
   CTP + Phosphoethanolamine <-> PPi + CDPethanolamine  (cytosol)
   Genes: 1302250_._4_._peg_._1243

Genes: 1302250_._4_._peg_._1506, 1302250_._4_._peg_._1507, 1302250_._4_._peg_._2183, 1302250_._4_._peg_._962, 1302250_._4_._peg_._1529, 1302250_._4_._peg_._1243, 1302250_._4_._peg_._2087, 1302250_._4_._peg_._184, 1302250_._4_._peg_._2206